One subsystem of SRR9206167.asm1 (Gibbons-Lab/2021_microbiome_course_data), a genome-scale metabolic model of an organism or community that the file does not name: 3 reactions and 4 genes.
The model file names no subsystems; reactions are grouped by the subsystem or pathway that their identifiers have in BiGG, VMH, KEGG or MetaCyc, so a group may be only a fragment of its pathway.

1. Acid phosphatase (FMN), EC 3.1.3.102, 3.1.3.2
   FMN C17H19N4O9P + H2O -> Phosphate + Riboflavin C17H20N4O6  (cytosol)
   Genes: k141_32_6 or k141_36_55

2. GTP cyclohydrolase II
   GTP + 3 H2O -> 2 5 Diamino 6 hydroxy 4 5 phosphoribosylamino pyrimidine + Formate + 2 H+ + Diphosphate  (cytosol)
   Genes: k141_57_145

3. Diaminohydroxyphosphoribosylaminopyrimidine deaminase
   2 5 Diamino 6 hydroxy 4 5 phosphoribosylamino pyrimidine + H2O + H+ -> 5-Amino-6-(5'-phosphoribosylamino)uracil + Ammonium  (cytosol)
   Genes: k141_47_35

Subsystem: Riboflavin metabolism